AGORA2 Streptococcus infantis ATCC 700779: NAD metabolism
Organism: Streptococcus infantis ATCC 700779
12 reactions and 11 genes.

1. NAD Kinase, EC 2.7.1.23
   ATP + NAD+ => ADP + H+ + NADP+  (cytosol)
   Genes: g.3632.peg.531
   Rhea 18632; KEGG R00104; MetaNetX MNXR101882

2. NAD kinase (dTTP), EC 2.7.1.23
   dTTP + NAD+ => dTDP + H+ + NADP+  (cytosol)
   Genes: g.3632.peg.531
   MetaNetX MNXR94325

3. nicotinamide-nucleotide adenylyltransferase, EC 2.7.7.1, 2.7.7.18
   ATP + H+ + NMN => NAD+ + Diphosphate  (cytosol)
   Genes: g.3632.peg.281 or g.3632.peg.521
   Rhea 21363; KEGG R00137; MetaNetX MNXR95841

4. NMN phosphatase, EC 3.1.3.2
   ADP + H+ + NMN => ATP + N-Ribosylnicotinamide  (cytosol)
   Genes: g.3632.peg.281 or g.3632.peg.256
   MetaNetX MNXR4644

5. Purine-Nucleoside Phosphorylase, EC 2.4.2.-, 2.4.2.1
   phosphate + N-Ribosylnicotinamide <=> H+ + Nicotinamide + alpha-D-Ribose 1-phosphate  (cytosol)
   Genes: (g.3632.peg.644 or g.3632.peg.398) or g.3632.peg.644
   KEGG R02294; MetaNetX MNXR103048

6. nicotinamidase, EC 3.5.1.19
   H2O + Nicotinamide => Nicotinate + Ammonium  (cytosol)
   Genes: g.3632.peg.22
   MetaNetX MNXR83458

7. NAPRTase, EC 2.4.2.11
   H+ + Nicotinate + 5-Phospho-alpha-D-ribose 1-diphosphate => Nicotinate D-ribonucleotide + Diphosphate  (cytosol)
   Genes: g.3632.peg.112
   MetaNetX MNXR101910

8. Nicotinate-Nucleotide Adenylyltransferase, EC 2.7.7.1, 2.7.7.18
   ATP + H+ + Nicotinate D-ribonucleotide => Deamino-NAD+ + Diphosphate  (cytosol)
   Genes: 889204.3.211_4.peg
   Rhea 22863; KEGG R03005; MetaNetX MNXR101978

9. NAD synthase (nh3), EC 6.3.1.5, 6.3.5.1
   ATP + Deamino-NAD+ + Ammonium => AMP + H+ + NAD+ + Diphosphate  (cytosol)
   Genes: 889204.3.1193.peg
   Rhea 21191; KEGG R00189; MetaNetX MNXR101897

10. Nicotinate-nucleotide dimethylbenzimidazole phosphoribosyltransferase, EC 2.4.2.21
   5,6-Dimethylbenzimidazole + Nicotinate D-ribonucleotide => N1-(5-Phospho-alpha-D-ribosyl)-5,6-dimethylbenzimidazole + H+ + Nicotinate  (cytosol)
   MetaNetX MNXR3837

11. nucleotide phosphatase, EC 2.4.2.1
   H+ + Nicotinate + alpha-D-Ribose 1-phosphate <=> Nicotinate D-ribonucleoside + phosphate  (cytosol)
   Genes: g.3632.peg.398 or g.3632.peg.644
   MetaNetX MNXR3856

12. Nicotinate D-Ribonucleotide Phosphohydrolase, EC 3.1.3.-, 3.1.3.5
   H2O + Nicotinate D-ribonucleotide => Nicotinate D-ribonucleoside + phosphate  (cytosol)
   Genes: g.3632.peg.1316
   Rhea 30938; KEGG R03346; MetaNetX MNXR102027